# Pinene, camphor and geraniol degradation - Streptomyces sp. TN58
KEGG pathway sttn00907
Organism: Streptomyces sp. TN58 (Prokaryotes > Bacteria > Actinomycetota > Streptomyces)
Derived from the reference map by orthology, which does not show that the pathway is active here.
Class: Metabolism > Metabolism of terpenoids and polyketides

## Reactions
3-Hydroxy-3-(4-methylpent-3-en-1-yl)glutaryl-CoA => 7-Methyl-3-oxo-6-octenoyl-CoA. 3-Hydroxy-3-(4-methylpent-3-en-1-yl)glutaryl-CoA <=> 7-Methyl-3-oxo-6-octenoyl-CoA + Acetate (R08090, EC 4.1.3.4). Catalysed by hydroxymethylglutaryl-CoA lyase: BSL84_11920.
7-Methyl-3-oxo-6-octenoyl-CoA => 5-Methylhex-4-enoyl-CoA. 7-Methyl-3-oxo-6-octenoyl-CoA + CoA <=> 5-Methylhex-4-enoyl-CoA + Acetyl-CoA (R08091, EC 2.3.1.16). Catalysed by acetyl-CoA acyltransferase: BSL84_10245, BSL84_26120.
(2E)-5-Methylhexa-2,4-dienoyl-CoA => 3-Hydroxy-5-methylhex-4-enoyl-CoA. (2E)-5-Methylhexa-2,4-dienoyl-CoA + H2O <=> 3-Hydroxy-5-methylhex-4-enoyl-CoA (R08093, EC 4.2.1.17). Catalysed by enoyl-CoA hydratase: BSL84_23375; 3-hydroxyacyl-CoA dehydrogenase / enoyl-CoA hydratase / 3-hydroxybutyryl-CoA epimerase: BSL84_28315.
3-Hydroxy-5-methylhex-4-enoyl-CoA => 5-Methyl-3-oxo-4-hexenoyl-CoA. 3-Hydroxy-5-methylhex-4-enoyl-CoA + NAD+ <=> 5-Methyl-3-oxo-4-hexenoyl-CoA + NADH + H+ (R08094, EC 1.1.1.35). Catalysed by 3-hydroxyacyl-CoA dehydrogenase / enoyl-CoA hydratase / 3-hydroxybutyryl-CoA epimerase: BSL84_28315.
5-Methyl-3-oxo-4-hexenoyl-CoA => 3-Methylcrotonyl-CoA. 5-Methyl-3-oxo-4-hexenoyl-CoA + CoA <=> 3-Methylcrotonyl-CoA + Acetyl-CoA (R08095, EC 2.3.1.16). Catalysed by acetyl-CoA acyltransferase: BSL84_10245, BSL84_26120.
cis-2-Methyl-5-isopropylhexa-2,5-dienoyl-CoA => 3-Hydroxy-2,6-dimethyl-5-methylene-heptanoyl-CoA. cis-2-Methyl-5-isopropylhexa-2,5-dienoyl-CoA + H2O <=> 3-Hydroxy-2,6-dimethyl-5-methylene-heptanoyl-CoA (R06411, EC 4.2.1.17). Catalysed by enoyl-CoA hydratase: BSL84_23375; 3-hydroxyacyl-CoA dehydrogenase / enoyl-CoA hydratase / 3-hydroxybutyryl-CoA epimerase: BSL84_28315.
trans-2-Methyl-5-isopropylhexa-2,5-dienoyl-CoA => 3-Hydroxy-2,6-dimethyl-5-methylene-heptanoyl-CoA. trans-2-Methyl-5-isopropylhexa-2,5-dienoyl-CoA + H2O <=> 3-Hydroxy-2,6-dimethyl-5-methylene-heptanoyl-CoA (R06412, EC 4.2.1.17). Catalysed by enoyl-CoA hydratase: BSL84_23375; 3-hydroxyacyl-CoA dehydrogenase / enoyl-CoA hydratase / 3-hydroxybutyryl-CoA epimerase: BSL84_28315.
